Citrate cycle (TCA cycle) in Gardnerella vaginalis
Subsystem of 2702.94 (emmamglass/bacterialvaginosis_interactions), a genome-scale metabolic model of Gardnerella vaginalis. It holds 7 reactions and 6 genes.
The model file names no subsystems; reactions are grouped by the subsystem or pathway that their identifiers have in BiGG, VMH, KEGG or MetaCyc, so a group may be only a fragment of its pathway.
Identifiers like bcho:BcFMB_07320 are KEGG genes, often of other species, which seem to stand in for this genome's matching genes.

- Succinate + ATP + CoA ⇌ Succinyl-CoA + ADP + Phosphate in the cytosol. Succinate Thiokinase (EC 6.2.1.5), encoded by bcho:BcFMB_07320 or bbp:BBPR_1009.
- L-Malate ⇌ H2O + Fumarate in the cytosol. Fumarate Hydratase (EC 4.2.1.2), encoded by ccv:CCV52592_0433.
- H2O + Acetyl-CoA + Oxaloacetate → CoA + H+ + Citrate in the cytosol. Citrate Synthase (EC 2.3.3.1, 2.3.3.16, 2.3.3.3), encoded by sgg:SGGBAA2069_c06660.
- Citrate ⇌ H2O + cis-Aconitate in the cytosol. Aconitate Hydratase (EC 4.2.1.3, 4.2.1.4), encoded by sgg:SGGBAA2069_c06650.
- cis-Aconitate + H2O ⇌ Isocitrate in the cytosol. Aconitate Hydratase, Cytoplasmic, Putative / Citrate Hydro-Lyase/Aconitase, Putative (EC 4.2.1.3), encoded by sgg:SGGBAA2069_c06650.
- NADP + Isocitrate ⇌ NADPH + H+ + Oxalosuccinate in the cytosol. Isocitrate:Nadp+ Oxidoreductase (EC 1.1.1.42), encoded by smn:SMA_0653.
- Oxalosuccinate + H+ → CO2 + 2-Oxoglutarate in the cytosol. IDH (ambiguous) (EC 1.1.1.42, 4.1.1.-), encoded by smn:SMA_0653.